Nucleotide Metabolism in an organism or community that the file does not name
Subsystem of P1_H11 (Mvgnu/glyclact), a genome-scale metabolic model of an organism or community that the file does not name. It holds 6 reactions and 3 genes.
The model file names no subsystems; reactions are grouped by the subsystem or pathway that their identifiers have in BiGG, VMH, KEGG or MetaCyc, so a group may be only a fragment of its pathway.

1. CTP synthase  NH3, EC 6.3.4.2
   ATP + Ammonium + UTP -> ADP + CTP + 2 H+ + Phosphate  (cytosol)
   Genes: NHGGOKFI_00593

2. Deoxyribokinase
   ATP + Deoxyribose -> 2-Deoxy-D-ribose 5-phosphate + ADP + H+  (cytosol)

3. Deoxyuridine phosphorylase
   Deoxyuridine + Phosphate <-> 2-Deoxy-D-ribose 1-phosphate + Uracil  (cytosol)

4. Purine-nucleoside phosphorylase (Deoxyinosine)
   Deoxyinosine + Phosphate <-> 2-Deoxy-D-ribose 1-phosphate + Hypoxanthine  (cytosol)

5. 5-Methylcytosine aminohydrolase, EC 3.5.4.1
   5-Methylcytosine + H2O + H+ -> Ammonium + Thymine  (cytosol)
   Genes: NHGGOKFI_03595 or NHGGOKFI_04079

6. Purine-nucleoside phosphorylase (Xanthosine)
   Phosphate + Xanthosine <-> Alpha-D-Ribose 1-phosphate + Xanthine  (cytosol)